De Novo Triacylglycerol Biosynthesis TG(14:0/14:0/i-15:0) (SMP0085436, PW086455)

Organism: Caenorhabditis elegans
Category: Metabolic

Summary
A triglyceride (TG, triacylglycerol, TAG, or triacylglyceride) is an ester derived from glycerol and three fatty acids. Triglycerides are the main constituents of body fat in humans and other animals, as well as vegetable fat (Wikipedia). De novo biosynthesis of triglycerides is also known as the phosphatidic acid pathway. All membrane-localized enzymes are coloured dark green in the image. First, dihydroxyacetone phosphate (or glycerone phosphate) from glycolysis is used by the cytoplasmic enzyme glycerol-3-phosphate dehydrogenase [NAD(+)] to synthesize sn-glycerol 3-phosphate. Second, the mitochondrial outer membrane enzyme glycerol-3-phosphate acyltransferase esterifies an acyl-group to the sn-1 position of sn-glycerol 3-phosphate to form 1-acyl-sn-glycerol 3-phosphate (lysophosphatidic acid or LPA). The next three steps are localized to the endoplasmic reticulum membrane. The enzyme 1-acyl-sn-glycerol-3-phosphate acyltransferase converts LPA into phosphatidic acid (1,2-diacyl-sn-glycerol 3-phosphate) by esterifying an acyl-group to the sn-2 position of the glycerol backbone. Next, phosphatidate phosphatase catalyzes the conversion of phosphatidic acid into diacylglycerol. Last, the enzyme diacylglycerol O-acyltransferase synthesizes triacylglycerol from diacylglycerol and a fatty acyl-CoA.

Steps
1. NADH + Dihydroxyacetone phosphate + Hydrogen Ion => NAD + Glycerol 3-phosphate; enzyme: Glycerol-3-phosphate dehydrogenase [NAD(+)], cytoplasmic (gpdh-2)
2. Tetradecanoyl-CoA + Glycerol 3-phosphate => Coenzyme A + LPA(14:0/0:0); enzyme: Probable glycerol-3-phosphate acyltransferase, mitochondrial (acl-6)
3. Transport: LPA(14:0/0:0) [Mitochondrial Outer Membrane] => LPA(14:0/0:0) [Endoplasmic Reticulum Membrane]
4. LPA(14:0/0:0) + Tetradecanoyl-CoA => Coenzyme A + PA(14:0/14:0); enzyme: Putative 1-acyl-sn-glycerol-3-phosphate acyltransferase acl-1 (acl-1)
5. PA(14:0/14:0) + Water => DG(14:0/14:0/0:0) + Phosphate; enzyme: LiPIN (Mammalian lipodystrophy associated) homolog (lpin-1)
6. DG(14:0/14:0/0:0) + Isopentadecanoyl-CoA => Coenzyme A + TG(14:0/14:0/i-15:0); enzyme: O-acyltransferase (mboa-2)

Linked pathways
Glycolysis via Dihydroxyacetone phosphate

Proteins
Probable glycerol-3-phosphate dehydrogenase 2 (gpdh-2, P34517); O-acyltransferase (mboa-2, Q9NCE1); LiPIN (Mammalian lipodystrophy associated) homolog (lpin-1, Q9XXT5); Putative 1-acyl-sn-glycerol-3-phosphate acyltransferase acl-1 (acl-1, Q93841); Probable glycerol-3-phosphate acyltransferase, mitochondrial (acl-6, Q22949)

Metabolites
Coenzyme A; DG(14:0/14:0/0:0); Dihydroxyacetone phosphate; Glycerol 3-phosphate; Hydrogen Ion; Isopentadecanoyl-CoA; LPA(14:0/0:0); NAD; NADH; PA(14:0/14:0); Phosphate; TG(14:0/14:0/i-15:0); Tetradecanoyl-CoA; Water